Nitrogen metabolism in Limosilactobacillus reuteri
Subsystem of Lreu_LTH2584 (Lactobacillus_reuteri_MM41A_GEM), a genome-scale metabolic model of Limosilactobacillus reuteri. It holds 5 reactions and 9 genes.
The model file names no subsystems; reactions are grouped by the subsystem or pathway that their identifiers have in BiGG, VMH, KEGG or MetaCyc, so a group may be only a fragment of its pathway.

reaction | equation | compartment | EC | gene rule | PMID
Allantoinase | Allantoin + H2O => Allantoate + H+ | cytosol | 3.5.2.5 | LR3_RS00785 | -
Carbamate kinase | ATP + CO2 + Ammonium <=> ADP + Carbamoyl phosphate + 2 H+ | cytosol | 2.7.2.2 | LLMG_RS11580_missing or LR3_RS09300 | -
NADH:flavorubredoxin oxidoreductase | H+ + NADH + 2 Nitric oxide => H2O + Nitrous oxide + NAD+ | cytosol | 1.7.1.14 | LR3_RS05185 and b2710_missing | -
nitrate reductase NADH | H+ [cytosol] + NADH [cytosol] + Nitrate [default] => H2O [cytosol] + NAD+ [cytosol] + Nitrite [default] | several | - | LR3_RS03450 and lp_1498_missing and LR3_RS03440 and LR3_RS03435 | -
nitrate reductase NADPH | H+ [cytosol] + NADPH [cytosol] + Nitrate [default] => H2O [cytosol] + NADP+ [cytosol] + Nitrite [default] | several | - | LR3_RS03450 and lp_1498_missing and LR3_RS03440 and LR3_RS03435 | -